Gut microbiome atlas model msp_0450: Lysine degradation
Organism: Clostridiales bacterium UBA4224 (metagenomic species pangenome msp_0450)
5 reactions.
The model file names no subsystems; reactions are grouped by the subsystem or pathway that their identifiers have in BiGG, VMH, KEGG or MetaCyc, so a group may be only a fragment of its pathway.

1. L-Lysine carboxy-lyase, EC 4.1.1.18
   L-Lysine + H+ => CO2 + Cadaverine  (cytosol)

2. Butanoyl-CoA:acetoacetate CoA-transferase, EC 2.8.3.9
   Butyryl-CoA + Acetoacetate <=> Butyrate + Acetoacetyl-CoA  (cytosol)

3. 4-Trimethylammoniobutanal:NAD+ 1-oxidoreductase, EC 1.2.1.3, 1.2.1.47
   H2O + NAD + 4-Trimethylammoniobutanal => NADH + 2 H+ + gamma-butyrobetaine  (cytosol)

4. 5,10-Methylenetetrahydrofolate:glycine hydroxymethyltransferase, EC 2.1.2.1, 4.1.2.-
   Glycine + 4-Trimethylammoniobutanal <=> 3-Hydroxy-N6,N6,N6-trimethyl-L-lysine  (cytosol)

5. D-Lysine:2-oxocarboxylate aminotransferase, EC 2.6.1.21
   D-Lysine + 2-Oxo acid <=> H+ + 2-Oxo-6-aminocaproate + D-Amino acid  (cytosol)